# Biosynthesis of secondary metabolites - Rhizobium leguminosarum bv. trifolii WSM2304 (part 2 of 3)
KEGG pathway rlt01110
Organism: Rhizobium leguminosarum bv. trifolii WSM2304 (Prokaryotes > Bacteria > Alphaproteobacteria > Rhizobium)
Derived from the reference map by orthology, which does not show that the pathway is active here.
Only part of this genome's gene assignments is listed here.

[Ubiquinone biosynthesis, prokaryotes, chorismate (+ polyprenyl-PP) => ubiquinol (module M00117, partly present)]
Step 5: 2-Polyprenyl-6-hydroxyphenol <=> 2-Polyprenyl-6-methoxyphenol. 2-Polyprenyl-6-hydroxyphenol + S-Adenosyl-L-methionine <=> 2-Polyprenyl-6-methoxyphenol + S-Adenosyl-L-homocysteine (R08769, EC 2.1.1.222). Catalysed by 2-polyprenyl-6-hydroxyphenyl methylase / 3-demethylubiquinone-9 3-methyltransferase: Rleg2_3527.
Step 6: 2-Polyprenyl-6-methoxyphenol <=> 2-Methoxy-6-all-trans-polyprenyl-1,4-benzoquinol. Reaction R12658.
Step 7: 2-Methoxy-6-all-trans-polyprenyl-1,4-benzoquinol <=> 5-Methoxy-2-methyl-3-(all-trans-polyprenyl)benzene-1,4-diol. S-Adenosyl-L-methionine + 2-Methoxy-6-all-trans-polyprenyl-1,4-benzoquinol <=> S-Adenosyl-L-homocysteine + 5-Methoxy-2-methyl-3-(all-trans-polyprenyl)benzene-1,4-diol (R09737, EC 2.1.1.201). Catalysed by demethylmenaquinone methyltransferase / 2-methoxy-6-polyprenyl-1,4-benzoquinol methylase: Rleg2_4367.
Step 8: 5-Methoxy-2-methyl-3-(all-trans-polyprenyl)benzene-1,4-diol <=> 3-Demethylubiquinol. 5-Methoxy-2-methyl-3-(all-trans-polyprenyl)benzene-1,4-diol + Reduced acceptor + Oxygen <=> 3-Demethylubiquinol + Acceptor + H2O (R12067, EC 1.14.99.60). Catalysed by 3-demethoxyubiquinol 3-hydroxylase: Rleg2_2238.
Step 9: 3-Demethylubiquinol <=> Ubiquinol. S-Adenosyl-L-methionine + 3-Demethylubiquinol <=> S-Adenosyl-L-homocysteine + Ubiquinol (R12657, EC 2.1.1.64). Catalysed by 2-polyprenyl-6-hydroxyphenyl methylase / 3-demethylubiquinone-9 3-methyltransferase: Rleg2_3527.

[Ornithine-ammonia cycle (module M00978, partly present)]
Step 1: Ammonia <=> L-Glutamine. ATP + L-Glutamate + Ammonia <=> ADP + Orthophosphate + L-Glutamine (R00253, EC 6.3.1.2). Catalysed by glutamine synthetase: Rleg2_0365, Rleg2_0951, Rleg2_1736, Rleg2_2633, Rleg2_2842.
Step 2: L-Glutamine <=> Carbamoyl phosphate. 2 ATP + L-Glutamine + HCO3- + H2O <=> 2 ADP + Orthophosphate + L-Glutamate + Carbamoyl phosphate (R00575, EC 6.3.5.5). Catalysed by carbamoyl-phosphate synthase large subunit: Rleg2_2712; carbamoyl-phosphate synthase small subunit: Rleg2_2706.
Step 3: Carbamoyl phosphate <=> L-Citrulline. Carbamoyl phosphate + L-Ornithine <=> Orthophosphate + L-Citrulline (R01398, EC 2.1.3.3). Catalysed by ornithine carbamoyltransferase: Rleg2_0176.
Step 4: L-Citrulline <=> N-(L-Arginino)succinate. ATP + L-Citrulline + L-Aspartate <=> AMP + Diphosphate + N-(L-Arginino)succinate (R01954, EC 6.3.4.5). Catalysed by argininosuccinate synthase: Rleg2_2231, Rleg2_3718.
Step 5: N-(L-Arginino)succinate <=> L-Arginine. N-(L-Arginino)succinate <=> Fumarate + L-Arginine (R01086, EC 4.3.2.1). Catalysed by argininosuccinate lyase: Rleg2_3565.
Step 6: L-Arginine <=> CO2 + Ammonia. Reaction R13308.

[Pantothenate biosynthesis, valine/L-aspartate => pantothenate (module M00119, partly present)]
Step 1: L-Valine <=> 3-Methyl-2-oxobutanoic acid. Reaction R01214 (Rleg2_0832, Rleg2_2487), as in step 5 of module M00019.
Step 2: 3-Methyl-2-oxobutanoic acid <=> 2-Dehydropantoate. 5,10-Methylenetetrahydrofolate + 3-Methyl-2-oxobutanoic acid + H2O <=> Tetrahydrofolate + 2-Dehydropantoate (R01226, EC 2.1.2.11). Catalysed by 3-methyl-2-oxobutanoate hydroxymethyltransferase: Rleg2_4682, Rleg2_6031.
Step 3: 2-Dehydropantoate <=> (R)-Pantoate. Reaction R02472.
Step 4: New starting compound: L-Aspartate <=> beta-Alanine. Reaction R00489.
Step 5: (R)-Pantoate + beta-Alanine <=> Pantothenate. ATP + (R)-Pantoate + beta-Alanine <=> AMP + Diphosphate + Pantothenate (R02473, EC 6.3.2.1). Catalysed by pantoate--beta-alanine ligase: Rleg2_4683.

[C10-C20 isoprenoid biosynthesis, bacteria (module M00364, partly present)]
Step 1: Dimethylallyl diphosphate + Isopentenyl diphosphate <=> Geranyl diphosphate. Dimethylallyl diphosphate + Isopentenyl diphosphate <=> Diphosphate + Geranyl diphosphate (R01658, EC 2.5.1.1). Catalysed by farnesyl diphosphate synthase: Rleg2_3829.
Step 2: Geranyl diphosphate + Isopentenyl diphosphate <=> trans,trans-Farnesyl diphosphate. Geranyl diphosphate + Isopentenyl diphosphate <=> Diphosphate + trans,trans-Farnesyl diphosphate (R02003, EC 2.5.1.10). Catalysed by farnesyl diphosphate synthase: Rleg2_3829.
Step 3: trans,trans-Farnesyl diphosphate + Isopentenyl diphosphate <=> Geranylgeranyl diphosphate. Reaction R02061.

[Aerobactin biosynthesis, lysine => aerobactin (module M00918, partly present)]
Step 1: L-Lysine <=> N6-Hydroxy-L-lysine. L-Lysine + Oxygen + NADPH + H+ <=> N6-Hydroxy-L-lysine + NADP+ + H2O (R00448, EC 1.14.13.59). Catalysed by lysine N6-hydroxylase: Rleg2_4809.
Step 2: N6-Hydroxy-L-lysine <=> N6-Acetyl-N6-hydroxy-L-lysine. Acetyl-CoA + N6-Hydroxy-L-lysine <=> CoA + N6-Acetyl-N6-hydroxy-L-lysine (R03168, EC 2.3.1.102). Catalysed by acetyl CoA:N6-hydroxylysine acetyl transferase: Rleg2_4806.
Step 3: N6-Acetyl-N6-hydroxy-L-lysine + Citrate <=> N2-Citryl-N6-acetyl-N6-hydroxy-L-lysine. Reaction R10090.
Step 4: N2-Citryl-N6-acetyl-N6-hydroxy-L-lysine <=> Aerobactin. Reaction R10091.

[Further reactions]
Geranylgeranyl diphosphate <=> Prephytoene diphosphate. 2 Geranylgeranyl diphosphate <=> Diphosphate + Prephytoene diphosphate (R02065, EC 2.5.1.32). Catalysed by 15-cis-phytoene synthase: Rleg2_1498.
Prephytoene diphosphate <=> 15-cis-Phytoene. Prephytoene diphosphate <=> Diphosphate + 15-cis-Phytoene (R04218, EC 2.5.1.32). Catalysed by 15-cis-phytoene synthase: Rleg2_1498.
Acetyl-CoA <=> Acetoacetyl-CoA. 2 Acetyl-CoA <=> CoA + Acetoacetyl-CoA (R00238, EC 2.3.1.9). Catalysed by acetyl-CoA C-acetyltransferase: Rleg2_0214, Rleg2_3822, Rleg2_4383, Rleg2_4676, Rleg2_6077, Rleg2_6128.
(5S,6S)-6-Amino-5-hydroxycyclohexa-1,3-diene-1-carboxylate <=> (1R,6S)-6-Amino-5-oxocyclohex-2-ene-1-carboxylate (R09707, EC 5.3.3.17). Catalysed by trans-2,3-dihydro-3-hydroxyanthranilate isomerase: Rleg2_2476, Rleg2_3243.
2-Phosphoglycolate <=> Glycolate. 2-Phosphoglycolate + H2O <=> Glycolate + Orthophosphate (R01334, EC 3.1.3.18). Catalysed by phosphoglycolate phosphatase: Rleg2_0489, Rleg2_1883, Rleg2_2014.
Glycolate + Oxygen <=> Glyoxylate + Hydrogen peroxide (R00475, EC 1.1.3.15). Catalysed by glycolate dehydrogenase FAD-linked subunit: Rleg2_0450; glycolate dehydrogenase FAD-binding subunit: Rleg2_0451; glycolate dehydrogenase iron-sulfur subunit: Rleg2_0452.
Hydrogen peroxide <=> Oxygen. 2 Hydrogen peroxide <=> Oxygen + 2 H2O (R00009, EC 1.11.1.6). Catalysed by catalase: Rleg2_1465.
Glycine <=> L-Serine. 5,10-Methylenetetrahydrofolate + Glycine + H2O <=> Tetrahydrofolate + L-Serine (R00945, EC 2.1.2.1). Catalysed by glycine hydroxymethyltransferase: Rleg2_1177, Rleg2_1626.
Hydroxypyruvate <=> D-Glycerate. D-Glycerate + NAD+ <=> Hydroxypyruvate + NADH + H+ (R01388, EC 1.1.1.26, 1.1.1.81). Catalysed by glyoxylate reductase: Rleg2_4089; glyoxylate/hydroxypyruvate reductase: Rleg2_4136, Rleg2_4424.
Hydroxypyruvate <=> D-Glycerate. D-Glycerate + NADP+ <=> Hydroxypyruvate + NADPH + H+ (R01392, EC 1.1.1.79, 1.1.1.81). Catalysed by glyoxylate/hydroxypyruvate reductase: Rleg2_4136, Rleg2_4424.
Glycine <=> Ammonia. Glycine + Tetrahydrofolate + NAD+ <=> 5,10-Methylenetetrahydrofolate + Ammonia + CO2 + NADH + H+ (R01221, EC 1.4.1.27). Catalysed by glycine cleavage system P protein (glycine dehydrogenase): Rleg2_1891; dihydrolipoyl dehydrogenase: Rleg2_1608, Rleg2_3674, Rleg2_4388; glycine cleavage system T protein (aminomethyltransferase): Rleg2_1889, Rleg2_5644, Rleg2_5656; glycine cleavage system H protein: Rleg2_1890.
Demethylmenaquinol <=> Menaquinol. Demethylmenaquinol + S-Adenosyl-L-methionine <=> Menaquinol + S-Adenosyl-L-homocysteine (R09736, EC 2.1.1.163). Catalysed by demethylmenaquinone methyltransferase / 2-methoxy-6-polyprenyl-1,4-benzoquinol methylase: Rleg2_4367.
D-Mannose 6-phosphate <=> D-Mannose 1-phosphate (R01818, EC 5.4.2.8). Catalysed by phosphomannomutase: Rleg2_2993.
D-Mannose 1-phosphate <=> GDP-mannose. GTP + D-Mannose 1-phosphate <=> Diphosphate + GDP-mannose (R00885, EC 2.7.7.13). Catalysed by mannose-1-phosphate guanylyltransferase: Rleg2_2994.
L-Galactose <=> L-Galactono-1,4-lactone. L-Galactose + NAD+ <=> L-Galactono-1,4-lactone + NADH + H+ (R07675, EC 1.1.1.122). Catalysed by D-threo-aldose 1-dehydrogenase: Rleg2_0153.
Glycine <=> 5-Aminolevulinate. Succinyl-CoA + Glycine <=> 5-Aminolevulinate + CoA + CO2 (R00830, EC 2.3.1.37). Catalysed by 5-aminolevulinate synthase: Rleg2_3624.
Indoleglycerol phosphate <=> Indole. Indoleglycerol phosphate <=> Indole + D-Glyceraldehyde 3-phosphate (R02340, EC 4.2.1.20). Catalysed by tryptophan synthase alpha chain: Rleg2_3955; tryptophan synthase beta chain: Rleg2_3954.
L-Methionine <=> S-Adenosyl-L-methionine. Orthophosphate + Diphosphate + S-Adenosyl-L-methionine <=> ATP + L-Methionine + H2O (R00177, EC 2.5.1.6). Catalysed by S-adenosylmethionine synthetase: Rleg2_0013.
L-4-Hydroxyphenylglycine + L-Arginine + L-Serine <=> Nocardicin G. 5 ATP + 3 L-4-Hydroxyphenylglycine + L-Arginine + L-Serine + H2O <=> 5 AMP + 5 Diphosphate + Nocardicin G + L-4-Hydroxyphenylglycyl-L-arginine (R10880). Catalysed by MbtH protein: Rleg2_4807.
L-Arogenate <=> L-Phenylalanine. L-Arogenate <=> L-Phenylalanine + H2O + CO2 (R00691, EC 4.2.1.51). Catalysed by prephenate dehydratase: Rleg2_4083.
3-Dehydroshikimate <=> 3,4-Dihydroxybenzoate. 3-Dehydroshikimate <=> 3,4-Dihydroxybenzoate + H2O (R01627, EC 4.2.1.118). Catalysed by 3-dehydroshikimate dehydratase: Rleg2_5952.
L-Glutamate + L-Cysteine => gamma-L-Glutamyl-L-cysteine. ATP + L-Glutamate + L-Cysteine <=> ADP + Orthophosphate + gamma-L-Glutamyl-L-cysteine (R00894, EC 6.3.2.2). Catalysed by glutamate---cysteine ligase: Rleg2_0441.
trans,trans-Farnesyl diphosphate <=> di-trans,poly-cis-Undecaprenyl diphosphate. trans,trans-Farnesyl diphosphate + 8 Isopentenyl diphosphate <=> di-trans,poly-cis-Undecaprenyl diphosphate + 8 Diphosphate (R06447, EC 2.5.1.31). Catalysed by undecaprenyl diphosphate synthase: Rleg2_1587.
trans,trans-Farnesyl diphosphate <=> all-trans-Octaprenyl diphosphate. trans,trans-Farnesyl diphosphate + 5 Isopentenyl diphosphate <=> all-trans-Octaprenyl diphosphate + 5 Diphosphate (R09248, EC 2.5.1.90). Catalysed by octaprenyl-diphosphate synthase: Rleg2_0523.
Acyl-carrier protein + Malonyl-CoA <=> Malonyl-[acyl-carrier protein]. Malonyl-CoA + Acyl-carrier protein <=> CoA + Malonyl-[acyl-carrier protein] (R01626, EC 2.3.1.39). Catalysed by [acyl-carrier-protein] S-malonyltransferase: Rleg2_1056.
Acetyl-CoA <=> Malonyl-CoA. ATP + Acetyl-CoA + HCO3- <=> ADP + Orthophosphate + Malonyl-CoA (R00742, EC 6.4.1.2). Catalysed by acetyl-CoA carboxylase, biotin carboxylase subunit: Rleg2_1536, Rleg2_4556; acetyl-CoA carboxylase carboxyl transferase subunit alpha: Rleg2_3599; acetyl-CoA carboxylase carboxyl transferase subunit beta: Rleg2_3956; acetyl-CoA carboxylase biotin carboxyl carrier protein: Rleg2_1537, Rleg2_4557.
Acetaldehyde <=> Acetate. Acetaldehyde + NAD+ + H2O <=> Acetate + NADH + H+ (R00710, EC 1.2.1.3). Catalysed by aldehyde dehydrogenase (NAD+): Rleg2_4420, Rleg2_4997, Rleg2_5299, Rleg2_6310.
Acetate <=> Acetyl-CoA. ATP + Acetate + CoA <=> AMP + Diphosphate + Acetyl-CoA (R00235, EC 6.2.1.1). Catalysed by acetyl-CoA synthetase: Rleg2_3543, Rleg2_3920, Rleg2_6131.
cis-beta-D-Glucosyl-2-hydroxycinnamate <=> cis-2-Hydroxycinnamate. cis-beta-D-Glucosyl-2-hydroxycinnamate + H2O <=> cis-2-Hydroxycinnamate + D-Glucose (R04998, EC 3.2.1.21). Catalysed by beta-glucosidase: Rleg2_4787; beta-glucosidase: Rleg2_3403.
Acetaldehyde <=> Acetate. Acetaldehyde + NADP+ + H2O <=> Acetate + NADPH + H+ (R00711, EC 1.2.1.-). Catalysed by aldehyde dehydrogenase: Rleg2_3506.
Malonyl-CoA <=> Dodecanoyl-[acyl-carrier protein]. Malonyl-CoA + Acetyl-CoA <=> Dodecanoyl-[acyl-carrier protein] (R11671). Catalysed by 3-oxoacyl-[acyl-carrier protein] reductase: Rleg2_0719, Rleg2_0941, Rleg2_1057, Rleg2_3099, Rleg2_3641, Rleg2_4846, Rleg2_5170, Rleg2_5878, Rleg2_6280, Rleg2_6281; enoyl-[acyl-carrier protein] reductase I: Rleg2_0591, Rleg2_4058; [acyl-carrier-protein] S-malonyltransferase: Rleg2_1056.
L-Aspartate <=> Oxaloacetate. L-Aspartate + 2-Oxoglutarate <=> Oxaloacetate + L-Glutamate (R00355, EC 2.6.1.1). Catalysed by aspartate aminotransferase: Rleg2_2736, Rleg2_4551.
Oxaloacetate <=> Phosphoenolpyruvate. ATP + Oxaloacetate <=> ADP + Phosphoenolpyruvate + CO2 (R00341, EC 4.1.1.49). Catalysed by phosphoenolpyruvate carboxykinase (ATP): Rleg2_3970.
Phosphoenolpyruvate + Glycerone <=> Pyruvate + Glycerone phosphate (R01012, EC 2.7.1.121). Catalysed by phosphoenolpyruvate---glycerone phosphotransferase subunit DhaK: Rleg2_4660.
Pyruvate <=> Phosphoenolpyruvate. ATP + Pyruvate <=> ADP + Phosphoenolpyruvate (R00200, EC 2.7.1.40). Catalysed by pyruvate kinase: Rleg2_3289.
Pyruvate <=> Acetyl-CoA. Pyruvate + CoA + NAD+ <=> Acetyl-CoA + CO2 + NADH + H+ (R00209, EC 1.2.1.104). Catalysed by pyruvate dehydrogenase E1 component subunit alpha: Rleg2_1603; pyruvate dehydrogenase E1 component subunit beta: Rleg2_1604; dihydrolipoyl dehydrogenase: Rleg2_1608, Rleg2_3674, Rleg2_4388; pyruvate dehydrogenase E2 component (dihydrolipoyllysine-residue acetyltransferase): Rleg2_1605.
Feruloyl-CoA <=> 4-Hydroxy-3-methoxyphenyl-beta-hydroxypropanoyl-CoA. Feruloyl-CoA + H2O <=> 4-Hydroxy-3-methoxyphenyl-beta-hydroxypropanoyl-CoA (R05772, EC 4.1.2.61). Catalysed by feruloyl-CoA hydratase/lyase: Rleg2_4901.
4-Hydroxy-3-methoxyphenyl-beta-hydroxypropanoyl-CoA <=> 4-Hydroxy-3-methoxy-benzaldehyde. 4-Hydroxy-3-methoxyphenyl-beta-hydroxypropanoyl-CoA <=> 4-Hydroxy-3-methoxy-benzaldehyde + Acetyl-CoA (R05773, EC 4.1.2.61). Catalysed by feruloyl-CoA hydratase/lyase: Rleg2_4901.
Sinapyl alcohol <=> Syringyl lignin (R03919, EC 1.11.1.21). Catalysed by catalase-peroxidase: Rleg2_4680.
Dopamine <=> 3,4-Dihydroxyphenylacetaldehyde. Dopamine + H2O + Oxygen <=> 3,4-Dihydroxyphenylacetaldehyde + Ammonia + Hydrogen peroxide (R04300, EC 1.4.3.4). Catalysed by monoamine oxidase: Rleg2_5659.
L-Tyrosine <=> 3-(4-Hydroxyphenyl)pyruvate. L-Tyrosine + 2-Oxoglutarate <=> 3-(4-Hydroxyphenyl)pyruvate + L-Glutamate (R00734, EC 2.6.1.1, 2.6.1.57, 2.6.1.9). Catalysed by aspartate aminotransferase: Rleg2_2736, Rleg2_4551; histidinol-phosphate aminotransferase: Rleg2_0967, Rleg2_3580, Rleg2_3830; aromatic-amino-acid transaminase: Rleg2_5386.
Coniferyl alcohol <=> Guaiacyl lignin (R02596, EC 1.11.1.21). Catalysed by catalase-peroxidase: Rleg2_4680.
4-Coumaryl alcohol <=> p-Hydroxyphenyl lignin (R04007, EC 1.11.1.21). Catalysed by catalase-peroxidase: Rleg2_4680.
Dimethylallyl diphosphate <=> tRNA containing 6-isopentenyladenosine. Dimethylallyl diphosphate + tRNA adenine <=> Diphosphate + tRNA containing 6-isopentenyladenosine (R01122, EC 2.5.1.75). Catalysed by tRNA dimethylallyltransferase: Rleg2_2537.
Dimethylallyl diphosphate <=> 1-Hydroxy-2-methyl-2-butenyl 4-diphosphate. Dimethylallyl diphosphate + 2 Oxidized ferredoxin + H2O <=> 1-Hydroxy-2-methyl-2-butenyl 4-diphosphate + 2 Reduced ferredoxin + 2 H+ (R08210, EC 1.17.7.4). Catalysed by 4-hydroxy-3-methylbut-2-en-1-yl diphosphate reductase: Rleg2_0611.
Menaquinone <=> Menaquinol. Menaquinone + H+ + NADH <=> Menaquinol + NAD+ (R02964, EC 1.6.5.2). Catalysed by NAD(P)H dehydrogenase (quinone): Rleg2_1673; NAD(P)H dehydrogenase (quinone): Rleg2_5160; NAD(P)H dehydrogenase (quinone): Rleg2_2511, Rleg2_6179.
Phylloquinol <=> Phylloquinone. Phylloquinone + NADH + H+ <=> Phylloquinol + NAD+ (R03816, EC 1.6.5.2). Catalysed by NAD(P)H dehydrogenase (quinone): Rleg2_1673; NAD(P)H dehydrogenase (quinone): Rleg2_5160; NAD(P)H dehydrogenase (quinone): Rleg2_2511, Rleg2_6179.
Diacetyl <=> (S)-Acetoin. Diacetyl + NADH + H+ <=> (S)-Acetoin + NAD+ (R09078, EC 1.1.1.304). Catalysed by meso-butanediol dehydrogenase / (S,S)-butanediol dehydrogenase / diacetyl reductase: Rleg2_2038; meso-butanediol dehydrogenase / (S,S)-butanediol dehydrogenase / diacetyl reductase: Rleg2_4447.
2-Oxoglutarate <=> Succinyl-CoA. 2-Oxoglutarate + CoA + NAD+ <=> Succinyl-CoA + CO2 + NADH + H+ (R08549, EC 1.2.1.105). Catalysed by 2-oxoglutarate dehydrogenase E1 component: Rleg2_3681; dihydrolipoyl dehydrogenase: Rleg2_1608, Rleg2_3674, Rleg2_4388; 2-oxoglutarate dehydrogenase E2 component (dihydrolipoamide succinyltransferase): Rleg2_3679.
L-Glutamate <=> 2-Oxoglutarate. 2 L-Glutamate + NADP+ <=> L-Glutamine + 2-Oxoglutarate + NADPH + H+ (R00114, EC 1.4.1.13). Catalysed by glutamate synthase (NADPH) large chain: Rleg2_3317; glutamate synthase (NADPH) small chain: Rleg2_3316.
L-Glutamate <=> L-Glutamyl 5-phosphate. ATP + L-Glutamate <=> ADP + L-Glutamyl 5-phosphate (R00239, EC 2.7.2.11). Catalysed by glutamate 5-kinase: Rleg2_3875.
L-Glutamate <=> N-Acetyl-L-glutamate. Acetyl-CoA + L-Glutamate <=> CoA + N-Acetyl-L-glutamate (R00259, EC 2.3.1.1). Catalysed by glutamate N-acetyltransferase / amino-acid N-acetyltransferase: Rleg2_3538.
N-Acetyl-L-glutamate <=> N-Acetyl-L-glutamate 5-phosphate. ATP + N-Acetyl-L-glutamate <=> ADP + N-Acetyl-L-glutamate 5-phosphate (R02649, EC 2.7.2.8). Catalysed by acetylglutamate kinase: Rleg2_0071.
Uroporphyrinogen I <=> Coproporphyrinogen I. Uroporphyrinogen I <=> Coproporphyrinogen I + 4 CO2 (R04972, EC 4.1.1.37). Catalysed by uroporphyrinogen decarboxylase: Rleg2_3934.
Heme <=> Heme O. Heme + H2O + trans,trans-Farnesyl diphosphate <=> Heme O + Diphosphate (R07411, EC 2.5.1.141). Catalysed by heme o synthase: Rleg2_0604.
Heme O <=> Heme A. Heme O + H2O + 2 Acceptor <=> Heme A + 2 Reduced acceptor (R07412, EC 1.17.99.9). Catalysed by heme a synthase: Rleg2_1228.
Heme <=> Biliverdin-IX-delta. Heme + 3 Reduced acceptor + 3 Oxygen <=> Biliverdin-IX-delta + CO + Fe2+ + 3 Acceptor + 3 H2O (R11816, EC 1.14.99.58). Catalysed by heme oxygenase (biliverdin-IX-beta and delta-forming): Rleg2_2826.
3-Phospho-D-glycerate <=> 3-Phospho-D-glyceroyl phosphate. ATP + 3-Phospho-D-glycerate <=> ADP + 3-Phospho-D-glyceroyl phosphate (R01512, EC 2.7.2.3). Catalysed by phosphoglycerate kinase: Rleg2_3241.
3-Phospho-D-glycerate <=> 3-Phosphonooxypyruvate. 3-Phospho-D-glycerate + NAD+ <=> 3-Phosphonooxypyruvate + NADH + H+ (R01513, EC 1.1.1.95). Catalysed by D-3-phosphoglycerate dehydrogenase / 2-oxoglutarate reductase: Rleg2_3192, Rleg2_5216.
L-Serine <=> Pyruvate. L-Serine <=> Pyruvate + Ammonia (R00220, EC 4.3.1.17, 4.3.1.19). Catalysed by L-serine dehydratase: Rleg2_1862; threonine dehydratase: Rleg2_1421, Rleg2_3282, Rleg2_4417, Rleg2_5519; L-serine/L-threonine ammonia-lyase: Rleg2_3899.
L-Serine <=> O-Phospho-L-serine. O-Phospho-L-serine + H2O <=> L-Serine + Orthophosphate (R00582, EC 3.1.3.3). Catalysed by phosphoserine phosphatase: Rleg2_2538.
O-Phospho-L-serine <=> 3-Phosphonooxypyruvate. O-Phospho-L-serine + 2-Oxoglutarate <=> 3-Phosphonooxypyruvate + L-Glutamate (R04173, EC 2.6.1.52). Catalysed by phosphoserine aminotransferase: Rleg2_3193.
L-Cystathionine <=> L-Homocysteine. L-Cystathionine + H2O <=> L-Homocysteine + Ammonia + Pyruvate (R01286, EC 4.4.1.13). Catalysed by cysteine-S-conjugate beta-lyase: Rleg2_1564.
L-Homocysteine <=> L-Methionine. 5-Methyltetrahydrofolate + L-Homocysteine <=> Tetrahydrofolate + L-Methionine (R00946, EC 2.1.1.13). Catalysed by 5-methyltetrahydrofolate--homocysteine methyltransferase: Rleg2_2651.
2-(2'-Methylthio)ethylmalic acid <=> 3-(2'-Methylthio)ethylmalic acid (R08620, EC 4.2.1.170). Catalysed by 3-isopropylmalate/(R)-2-methylmalate dehydratase large subunit: Rleg2_3759.
2-Oxo-5-methylthiopentanoic acid <=> Homomethionine. 2-Oxo-5-methylthiopentanoic acid + L-Amino acid <=> Homomethionine + 2-Oxo acid (R08622, EC 2.6.1.-). Catalysed by branched-chain amino acid aminotransferase: Rleg2_0832, Rleg2_2487.
D-Glycerate <=> 2-Phospho-D-glycerate. D-Glycerate + ATP <=> 2-Phospho-D-glycerate + ADP (R08572, EC 2.7.1.165). Catalysed by glycerate 2-kinase: Rleg2_1461.
2-Phospho-D-glycerate <=> Phosphoenolpyruvate. 2-Phospho-D-glycerate <=> Phosphoenolpyruvate + H2O (R00658, EC 4.2.1.11). Catalysed by enolase 1/2/3: Rleg2_1601.
2-Phospho-D-glycerate <=> 3-Phospho-D-glycerate (R01518, EC 5.4.2.11). Catalysed by 2,3-bisphosphoglycerate-dependent phosphoglycerate mutase: Rleg2_1988, Rleg2_4126.
Ammonia <=> L-Glutamine. L-Glutamine + H2O <=> L-Glutamate + Ammonia (R00256, EC 3.5.1.2, 6.3.5.5). Catalysed by glutaminase: Rleg2_1946; carbamoyl-phosphate synthase large subunit: Rleg2_2712; carbamoyl-phosphate synthase small subunit: Rleg2_2706; phosphoribosylformylglycinamidine synthase subunit PurQ / glutaminase: Rleg2_1929.
L-Proline <=> (S)-1-Pyrroline-5-carboxylate. L-Proline + NAD+ <=> (S)-1-Pyrroline-5-carboxylate + NADH + H+ (R01248, EC 1.5.1.2). Catalysed by pyrroline-5-carboxylate reductase: Rleg2_2755, Rleg2_4835.
L-Proline <=> (S)-1-Pyrroline-5-carboxylate. L-Proline + NADP+ <=> (S)-1-Pyrroline-5-carboxylate + NADPH + H+ (R01251, EC 1.5.1.2). Catalysed by pyrroline-5-carboxylate reductase: Rleg2_2755, Rleg2_4835.
L-Proline <=> (S)-1-Pyrroline-5-carboxylate. L-Proline + Quinone <=> (S)-1-Pyrroline-5-carboxylate + Hydroquinone (R01253, EC 1.5.5.2). Catalysed by RHH-type transcriptional regulator, proline utilization regulon repressor / proline dehydrogenase / delta 1-pyrroline-5-carboxylate dehydrogenase: Rleg2_5295.
ATP + Glycerol <=> ADP + sn-Glycerol 3-phosphate (R00847, EC 2.7.1.30). Catalysed by glycerol kinase: Rleg2_2031, Rleg2_2859, Rleg2_6463.
Links D-Glyceraldehyde and D-Glycerate. D-Glyceraldehyde + NAD+ + H2O <=> D-Glycerate + NADH + H+ (R01752, EC 1.2.1.3). Catalysed by aldehyde dehydrogenase (NAD+): Rleg2_4420, Rleg2_4997, Rleg2_5299, Rleg2_6310.
CDP-diacylglycerol <=> Phosphatidylserine. CDP-diacylglycerol + L-Serine <=> CMP + Phosphatidylserine (R01800, EC 2.7.8.8). Catalysed by CDP-diacylglycerol---serine O-phosphatidyltransferase: Rleg2_1021.
Phosphatidylserine <=> Phosphatidylethanolamine. Phosphatidylserine <=> Phosphatidylethanolamine + CO2 (R02055, EC 4.1.1.65). Catalysed by phosphatidylserine decarboxylase: Rleg2_1022.
Phosphatidylethanolamine <=> Phosphatidate. Phosphatidylethanolamine + H2O <=> Ethanolamine + Phosphatidate (R02051, EC 3.1.4.4). Catalysed by phospholipase D1/2: Rleg2_5425.
Phosphatidate <=> CDP-diacylglycerol. CTP + Phosphatidate <=> Diphosphate + CDP-diacylglycerol (R01799, EC 2.7.7.41). Catalysed by phosphatidate cytidylyltransferase: Rleg2_1588, Rleg2_6363.
CDP-diacylglycerol <=> Phosphatidylcholine. CDP-diacylglycerol + Choline <=> CMP + Phosphatidylcholine (R05794, EC 2.7.8.24). Catalysed by phosphatidylcholine synthase: Rleg2_1714.
Phosphatidylcholine <=> Phosphatidate. Phosphatidylcholine + H2O <=> Phosphatidate + Choline (R01310, EC 3.1.4.4). Catalysed by phospholipase D1/2: Rleg2_5425.
Phosphatidate <=> 1-Acyl-sn-glycerol 3-phosphate. Phosphatidate + CoA <=> 1-Acyl-sn-glycerol 3-phosphate + Acyl-CoA (R02241, EC 2.3.1.51). Catalysed by 1-acyl-sn-glycerol-3-phosphate acyltransferase: Rleg2_3575.
1,2-Diacyl-sn-glycerol <=> Phosphatidate. ATP + 1,2-Diacyl-sn-glycerol <=> ADP + Phosphatidate (R02240, EC 2.7.1.107). Catalysed by diacylglycerol kinase (ATP): Rleg2_2080.
Phosphatidylethanolamine <=> Phosphatidyl-N-methylethanolamine. S-Adenosyl-L-methionine + Phosphatidylethanolamine <=> S-Adenosyl-L-homocysteine + Phosphatidyl-N-methylethanolamine (R02056, EC 2.1.1.17). Catalysed by phosphatidylethanolamine/phosphatidyl-N-methylethanolamine N-methyltransferase: Rleg2_0843, Rleg2_4327.
Phosphatidyl-N-methylethanolamine <=> Phosphatidyl-N-dimethylethanolamine. S-Adenosyl-L-methionine + Phosphatidyl-N-methylethanolamine <=> S-Adenosyl-L-homocysteine + Phosphatidyl-N-dimethylethanolamine (R03424, EC 2.1.1.71). Catalysed by phosphatidylethanolamine/phosphatidyl-N-methylethanolamine N-methyltransferase: Rleg2_0843, Rleg2_4327.
Phosphatidyl-N-dimethylethanolamine <=> Phosphatidylcholine. S-Adenosyl-L-methionine + Phosphatidyl-N-dimethylethanolamine <=> S-Adenosyl-L-homocysteine + Phosphatidylcholine (R01320, EC 2.1.1.71). Catalysed by phosphatidylethanolamine/phosphatidyl-N-methylethanolamine N-methyltransferase: Rleg2_0843, Rleg2_4327.
ADP <=> ATP. ATP + NDP <=> ADP + Nucleoside triphosphate (R00331, EC 2.7.4.6). Catalysed by nucleoside-diphosphate kinase: Rleg2_1079.
L-Ornithine <=> L-Glutamate 5-semialdehyde. L-Ornithine + 2-Oxoglutarate <=> L-Glutamate 5-semialdehyde + L-Glutamate (R00667, EC 2.6.1.13). Catalysed by ornithine--oxo-acid transaminase: Rleg2_3630.
L-Glutamate 5-semialdehyde <=> L-Glutamyl 5-phosphate. L-Glutamate 5-semialdehyde + Orthophosphate + NADP+ <=> L-Glutamyl 5-phosphate + NADPH + H+ (R03313, EC 1.2.1.41). Catalysed by glutamate-5-semialdehyde dehydrogenase: Rleg2_3876.
N-Acetyl-L-glutamate 5-semialdehyde <=> N-Acetyl-L-glutamate 5-phosphate. N-Acetyl-L-glutamate 5-semialdehyde + Orthophosphate + NADP+ <=> N-Acetyl-L-glutamate 5-phosphate + NADPH + H+ (R03443, EC 1.2.1.38). Catalysed by N-acetyl-gamma-glutamyl-phosphate reductase: Rleg2_1230.
L-Ornithine <=> Putrescine. L-Ornithine <=> Putrescine + CO2 (R00670, EC 4.1.1.17). Catalysed by ornithine decarboxylase: Rleg2_3390.
sn-Glycerol 3-phosphate <=> Glycerone phosphate. sn-Glycerol 3-phosphate + NAD+ <=> Glycerone phosphate + NADH + H+ (R00842, EC 1.1.1.94). Catalysed by glycerol-3-phosphate dehydrogenase (NAD(P)+): Rleg2_3697.
sn-Glycerol 3-phosphate <=> Glycerone phosphate. sn-Glycerol 3-phosphate + NADP+ <=> Glycerone phosphate + NADPH + H+ (R00844, EC 1.1.1.94). Catalysed by glycerol-3-phosphate dehydrogenase (NAD(P)+): Rleg2_3697.
sn-Glycerol 3-phosphate <=> Glycerone phosphate. sn-Glycerol 3-phosphate + FAD <=> Glycerone phosphate + FADH2 (R00848, EC 1.1.5.3). Catalysed by glycerol-3-phosphate dehydrogenase: Rleg2_6470.
